One subsystem of Lactobacillus coryniformis subsp. coryniformis CECT 5711 (Tjmoutinho/Lactobacillus), a genome-scale metabolic model of Loigolactobacillus coryniformis subsp. coryniformis CECT 5711: 3 reactions and 3 genes.
The model file names no subsystems; reactions are grouped by the subsystem or pathway that their identifiers have in BiGG, VMH, KEGG or MetaCyc, so a group may be only a fragment of its pathway.

reaction | equation | compartment | EC | gene rule | PMID
glutamate racemase | L-Glutamate ⇌ D-Glutamate | cytosol | 5.1.1.3 | 1185325_._3_._peg_._1424 or 1185325_._3_._peg_._576 | -
UDP-N-acetylmuramoyl-L-alanine:D-glutamate ligase(ADP-forming) | ATP + D-Glutamate + UDP-N-acetylmuramoyl-L-alanine → ADP + Phosphate + H+ + UDP-N-acetylmuramoyl-L-alanyl-D-glutamate | cytosol | 6.3.2.9 | 1185325_._3_._peg_._564 | -
UDP-N-acetylmuramate:L-alanine ligase (ADP-forming) | ATP + L-Alanine + UDP-MurNAc → ADP + Phosphate + H+ + UDP-N-acetylmuramoyl-L-alanine | cytosol | 6.3.2.8 | - | -

Genes: 1185325_._3_._peg_._564, 1185325_._3_._peg_._1424, 1185325_._3_._peg_._576

Subsystem: D-Glutamine and D-glutamate metabolism